One subsystem of Path2Models BMID000000140481, a genome-scale metabolic model of Xanthobacter autotrophicus (strain ATCC BAA-1158 / Py2): 6 reactions and 3 genes.
The model assigns no subsystems; reactions are grouped by the KEGG pathway of their KEGG reaction, so a group may be only a fragment of its pathway. Arrows are two-way because the pipeline did not curate directions.

1. salicylate,NADH:oxygen oxidoreductase (1-hydroxylating, decarboxylating), EC 1.14.13.1
   2 H(+) + NADH(2-) + salicylate + dioxygen ⇌ CO(2) + catechol + H2O + NAD(+)  (intracellular)
   Genes: Xaut_3231

2. salicylate,NADH:oxygen oxidoreductase (1-hydroxylating,decarboxylating), EC 1.14.13.1
   H(+) + H(+) + NADH(2-) + dioxygen + 3-methylsalicylate ⇌ 3-methylcatechol + CO(2) + H2O + NAD(+)  (intracellular)
   Genes: Xaut_3231

3. salicylate,NADH:oxygen oxidoreductase (1-hydroxylating,decarboxylating), EC 1.14.13.1
   H(+) + H(+) + NADH(2-) + dioxygen + 4-Hydroxymethylsalicylate ⇌ 4-Hydroxymethylcatechol + CO(2) + H2O + NAD(+)  (intracellular)
   Genes: Xaut_3231

4. salicylate,NADH:oxygen oxidoreductase (1-hydroxylating,decarboxylating), EC 1.14.13.1
   2 H(+) + NADH(2-) + dioxygen + 4-methylsalicylate ⇌ CO(2) + H2O + NAD(+) + 4-methylcatechol  (intracellular)
   Genes: Xaut_3231

5. 1-hydroxymethylnaphthalene:NAD+ oxidoreductase, EC 1.1.1.1
   H(+) + NADH(2-) + 1-naphthaldehyde ⇌ (1-naphthyl)methanol + NAD(+)  (intracellular)
   Genes: Xaut_2010 or Xaut_2610

6. (2-naphthyl)methanol:NAD+ oxidoreductase, EC 1.1.1.1, 1.1.1.90
   H(+) + NADH(2-) + 2-naphthaldehyde ⇌ (2-naphthyl)methanol + NAD(+)  (intracellular)
   Genes: Xaut_2010 or Xaut_2610

Subsystem: Naphthalene degradation